Vitamin B12 metabolism in Bacillus cereus VD196
Subsystem of AGORA2 Bacillus cereus VD196, a genome-scale metabolic model of Bacillus cereus VD196, version 2.01. It holds 12 reactions and 10 genes.

- ATP + Cobinamide + H+ ⇌ Adenosyl cobinamide + triphosphate(5-) in the cytosol. Cobinamide adenyltransferase (EC 2.5.1.17), no gene assigned. MetaNetX MNXR81868.
- Adenosyl cobinamide + ATP → Adenosyl cobinamide phosphate + ADP + H+ in the cytosol. Adenosyl cobinamide kinase (EC 2.7.1.156), no gene assigned. MetaNetX MNXR81559.
- Adenosyl cobinamide phosphate + GTP + H+ → Adenosine-GDP-cobinamide + Diphosphate in the cytosol. Adenosyl cobinamide phosphate guanyltransferase (EC 2.7.1.156), no gene assigned. MetaNetX MNXR356.
- Adenosine-GDP-cobinamide + N1-(alpha-D-ribosyl)-5,6-dimethylbenzimidazole → Adenosylcobalamin + GMP + H+ in the cytosol. Adenosylcobalamin 5-phosphate synthase (EC 3.1.3.73), no gene assigned. MetaNetX MNXR81563.
- S-Adenosyl-L-methionine + cobalt-precorrin 5 + H2O → Acetaldehyde + S-Adenosyl-L-homocysteine + cobalt-precorrin 6 + H+ in the cytosol. precorrin-5 C1-methyltransferase (EC 2.1.1.-), encoded by WP_000444383.1 or IKE_RS00980. MetaNetX MNXR68569.
- S-Adenosyl-L-methionine + Precorrin 1 ⇌ S-Adenosyl-L-homocysteine + dihydrosirohydrochlorin in the cytosol. S adenosyl L methionine precorrin 1 C methyltransferase, encoded by IKE_RS05570 or IKE_RS02030. MetaNetX MNXR6043.
- S-Adenosyl-L-methionine + Uroporphyrinogen III ⇌ S-Adenosyl-L-homocysteine + H+ + Precorrin 1 in the cytosol. S adenosyl L methionine uroporphyrinogen III C methyltransferase, encoded by IKE_RS02030 or IKE_RS05570. MetaNetX MNXR5475.
- dihydrosirohydrochlorin + NAD+ → H+ + NADH + sirohydrochlorin in the cytosol. sirohydrochlorin dehydrogenase (NAD) (EC 1.3.1.76, 2.1.1.107), encoded by 1053243.3.1118_1.peg or 1053243.3.1120_2.peg or 1053243.3.410_2.peg or 1053243.3.412_1.peg. MetaNetX MNXR69898.
- Fe2+ + sirohydrochlorin → 3 H+ + Siroheme in the cytosol. sirohydrochlorin ferrochelatase (EC 2.1.1.107, 1.3.1.76, 4.99.1.4), no gene assigned. MetaNetX MNXR69900.
- 2 S-Adenosyl-L-methionine + Coproporphyrinogen III → 2 CO2 + 2 5-Deoxyadenosine + 2 L-methionine + Protoporphyrinogen IX in the cytosol. Oxygen Independent coproporphyrinogen-III oxidase (EC 1.3.99.22), encoded by IKE_RS19610. MetaNetX MNXR1273.
- ATP + Cob(I)yrinate a,c diamide + H+ → Adenosyl cobyrinate diamide + triphosphate(5-) in the cytosol. cob(I)yrinic acid a,c-diamide adenosyltransferase (EC 2.5.1.17), encoded by 1053243.3.462_31.peg. MetaNetX MNXR82082.
- N1-(5-Phospho-alpha-D-ribosyl)-5,6-dimethylbenzimidazole + H2O → phosphate + N1-(alpha-D-ribosyl)-5,6-dimethylbenzimidazole in the cytosol. alpha-ribazole 5-phosphate phosphatase (EC 3.1.3.-), no gene assigned. MetaNetX MNXR4671.